One subsystem of bin_216 (David-Lee86/min-com-choc), a genome-scale metabolic model of an organism or community that the file does not name: 4 reactions and 8 genes.

1. ADP reductase
   ADP + a reduced thioredoxin → dADP + an oxidized thioredoxin + H2O  (cytosol)
   Genes: (bin_216_contig8_231065_231592_+) or (bin_216_contig8_231983_232552_+) or (bin_216_contig8_231610_231921_+) or (bin_216_contig8_233253_234212_+) or (bin_216_contig8_232762_233232_+)

2. ATP:nucleoside-diphosphate phosphatransferase
   ATP + dADP → ADP + dATP  (cytosol)
   Genes: bin_216_contig1_30816_31238_-

3. RXN0-747
   ADP + a reduced NrdH glutaredoxin-like protein → dADP + an oxidized NrdH glutaredoxin-like protein + H2O  (cytosol)
   Genes: (bin_216_contig8_231065_231592_+) or (bin_216_contig8_231983_232552_+) or (bin_216_contig8_231610_231921_+) or (bin_216_contig8_233253_234212_+) or (bin_216_contig8_232762_233232_+)

4. RXN0-745
   formate + ATP + H+ → CO2 + dATP + H2O  (cytosol)
   Genes: (bin_216_contig8_150075_151415_-) or (bin_216_contig8_151499_152242_-)

Genes: bin_216_contig8_231065_231592_+, bin_216_contig8_231983_232552_+, bin_216_contig8_231610_231921_+, bin_216_contig8_233253_234212_+, bin_216_contig8_232762_233232_+, bin_216_contig8_150075_151415_-, bin_216_contig8_151499_152242_-, bin_216_contig1_30816_31238_-

Subsystem: adenosine deoxyribonucleotides de novo biosynthesis II